# Metabolic pathways - Humibacter sp. BT305 (part 4 of 7)
KEGG pathway hum01100
Organism: Humibacter sp. BT305 (Prokaryotes > Bacteria > Actinomycetota > Humibacter)
Genes are placed on KEGG's reference pathway by orthology. The organism may not use every step.

Phenylalanine biosynthesis, chorismate => phenylpyruvate => phenylalanine (module M00024, partly present):
(3) Phenylpyruvate <=> L-Phenylalanine. L-Phenylalanine + 2-Oxoglutarate <=> Phenylpyruvate + L-Glutamate (R00694, EC 2.6.1.1, 2.6.1.9). Catalysed by aspartate aminotransferase: DVJ78_06590; histidinol-phosphate aminotransferase: DVJ78_02780, DVJ78_14035.

Tyrosine biosynthesis, chorismate => HPP => tyrosine (module M00025, partly present):
(1) Chorismate <=> Prephenate. Reaction R01715 (DVJ78_04725, aroQ), as in step 1 of module M00024.
(2) Prephenate <=> 3-(4-Hydroxyphenyl)pyruvate. Prephenate + NAD+ <=> 3-(4-Hydroxyphenyl)pyruvate + CO2 + NADH + H+ (R01728, EC 1.3.1.12). Catalysed by prephenate dehydrogenase: DVJ78_13855.
(3) 3-(4-Hydroxyphenyl)pyruvate <=> L-Tyrosine. L-Tyrosine + 2-Oxoglutarate <=> 3-(4-Hydroxyphenyl)pyruvate + L-Glutamate (R00734, EC 2.6.1.1, 2.6.1.9). Catalysed by aspartate aminotransferase: DVJ78_06590; histidinol-phosphate aminotransferase: DVJ78_02780, DVJ78_14035.

GABA (gamma-Aminobutyrate) shunt (module M00027, partly present):
(1) L-Glutamate <=> 4-Aminobutanoate. Reaction R00261. No gene is listed for this step.
(2) 4-Aminobutanoate <=> Succinate semialdehyde. 4-Aminobutanoate + 2-Oxoglutarate <=> Succinate semialdehyde + L-Glutamate (R01648, EC 2.6.1.19). Catalysed by 4-aminobutyrate aminotransferase / (S)-3-amino-2-methylpropionate transaminase / 5-aminovalerate transaminase: gabT (DVJ78_03865), DVJ78_05955, gabT (DVJ78_13265).
(3) Succinate semialdehyde <=> Succinate. Succinate semialdehyde + NAD+ + H2O <=> Succinate + NADH + H+ (R00713, EC 1.2.1.16). Catalysed by succinate-semialdehyde dehydrogenase / glutarate-semialdehyde dehydrogenase: DVJ78_01345, DVJ78_01685, DVJ78_03845, DVJ78_03855, DVJ78_17165. Alternatively: Succinate semialdehyde + NADP+ + H2O <=> Succinate + NADPH + H+ (R00714, EC 1.2.1.16, 1.2.1.79). Catalysed by succinate-semialdehyde dehydrogenase / glutarate-semialdehyde dehydrogenase: DVJ78_01345, DVJ78_01685, DVJ78_03845, DVJ78_03855, DVJ78_17165.

Methionine degradation (module M00035, partly present):
(1) L-Methionine <=> S-Adenosyl-L-methionine. Orthophosphate + Diphosphate + S-Adenosyl-L-methionine <=> ATP + L-Methionine + H2O (R00177, EC 2.5.1.6). Catalysed by S-adenosylmethionine synthetase: DVJ78_11535.
(2) S-Adenosyl-L-methionine <=> S-Adenosyl-L-homocysteine. Reaction R04858. No gene is listed for this step.
(3) S-Adenosyl-L-homocysteine <=> L-Homocysteine. S-Adenosyl-L-homocysteine + H2O <=> Adenosine + L-Homocysteine (R00192, EC 3.13.2.1). Catalysed by adenosylhomocysteinase: DVJ78_07780, DVJ78_08115.
(4) L-Serine + L-Homocysteine <=> L-Cystathionine. L-Serine + L-Homocysteine <=> L-Cystathionine + H2O (R01290, EC 4.2.1.22). Catalysed by cystathionine beta-synthase: DVJ78_06710.

C1-unit interconversion, prokaryotes (module M00140, partly present):
(1) Tetrahydrofolate <=> 5,10-Methylenetetrahydrofolate. 5,10-Methylenetetrahydrofolate + Glycine + H2O <=> Tetrahydrofolate + L-Serine (R00945, EC 2.1.2.1). Catalysed by glycine hydroxymethyltransferase: DVJ78_15685.
(2) 5,10-Methylenetetrahydrofolate <=> 5,10-Methenyltetrahydrofolate. 5,10-Methylenetetrahydrofolate + NADP+ <=> 5,10-Methenyltetrahydrofolate + NADPH (R01220, EC 1.5.1.5). Catalysed by methylenetetrahydrofolate dehydrogenase (NADP+) / methenyltetrahydrofolate cyclohydrolase: DVJ78_15680.
(3) 5,10-Methenyltetrahydrofolate <=> 10-Formyltetrahydrofolate. 5,10-Methenyltetrahydrofolate + H2O <=> 10-Formyltetrahydrofolate + H+ (R01655, EC 3.5.4.9). Catalysed by methylenetetrahydrofolate dehydrogenase (NADP+) / methenyltetrahydrofolate cyclohydrolase: DVJ78_15680.
(4) 10-Formyltetrahydrofolate <=> Tetrahydrofolate. Reaction R00943. No gene is listed for this step.

Homoprotocatechuate degradation, homoprotocatechuate => 2-oxohept-3-enedioate (module M00533, partly present):
(1) 3,4-Dihydroxyphenylacetate <=> 2-Hydroxy-5-carboxymethylmuconate semialdehyde. Reaction R03303. No gene is listed for this step.
(2) 2-Hydroxy-5-carboxymethylmuconate semialdehyde <=> 5-Carboxymethyl-2-hydroxymuconate. 2-Hydroxy-5-carboxymethylmuconate semialdehyde + NAD+ + H2O <=> 5-Carboxymethyl-2-hydroxymuconate + NADH + H+ (R04418, EC 1.2.1.60). Catalysed by 5-carboxymethyl-2-hydroxymuconic-semialdehyde dehydrogenase: hpaE (DVJ78_01720).
(3) 5-Carboxymethyl-2-hydroxymuconate <=> 5-Carboxy-2-oxohept-3-enedioate. Reaction R04379. No gene is listed for this step.
(4) 5-Carboxy-2-oxohept-3-enedioate <=> 2-Hydroxyhepta-2,4-dienedioate. 5-Carboxy-2-oxohept-3-enedioate <=> 2-Hydroxyhepta-2,4-dienedioate + CO2 (R04380, EC 4.1.1.68). Catalysed by 5-oxopent-3-ene-1,2,5-tricarboxylate decarboxylase / 2-hydroxyhepta-2,4-diene-1,7-dioate isomerase: DVJ78_01710.
(5) 2-Hydroxyhepta-2,4-dienedioate <=> 2-Oxohept-3-enedioate. 2-Oxohept-3-enedioate <=> 2-Hydroxyhepta-2,4-dienedioate (R04134, EC 5.3.3.-). Catalysed by 5-oxopent-3-ene-1,2,5-tricarboxylate decarboxylase / 2-hydroxyhepta-2,4-diene-1,7-dioate isomerase: DVJ78_01710.

Isoleucine biosynthesis, pyruvate => 2-oxobutanoate (module M00535, partly present):
(1) Pyruvate <=> (R)-2-Methylmalate. Reaction R07399. No gene is listed for this step.
(2) (R)-2-Methylmalate <=> 2-Methylmaleate. (R)-2-Methylmalate <=> 2-Methylmaleate + H2O (R03896, EC 4.2.1.35). Catalysed by 3-isopropylmalate/(R)-2-methylmalate dehydratase large subunit: leuC; 3-isopropylmalate/(R)-2-methylmalate dehydratase small subunit: leuD.
(3) 2-Methylmaleate <=> D-erythro-3-Methylmalate. 2-Methylmaleate + H2O <=> D-erythro-3-Methylmalate (R03898, EC 4.2.1.35). Catalysed by 3-isopropylmalate/(R)-2-methylmalate dehydratase large subunit: leuC; 3-isopropylmalate/(R)-2-methylmalate dehydratase small subunit: leuD.
(4) D-erythro-3-Methylmalate <=> 2-Oxobutanoate. 2-Oxobutanoate + CO2 + NADH + H+ <=> D-erythro-3-Methylmalate + NAD+ (R00994, EC 1.1.1.85). Catalysed by 3-isopropylmalate dehydrogenase: DVJ78_08525.

Betaine degradation, bacteria, betaine => pyruvate (module M00975, partly present):
(1) Betaine <=> N,N-Dimethylglycine. Reaction R13016. No gene is listed for this step.
(2) N,N-Dimethylglycine <=> Sarcosine. Reaction R01564 or R01565 or R13028. No gene is listed for this step.
(3) Sarcosine <=> Glycine. Sarcosine + H2O + Oxygen <=> Glycine + Formaldehyde + Hydrogen peroxide (R00610, EC 1.5.3.1). Catalysed by sarcosine oxidase: DVJ78_12760.
(4) Glycine <=> L-Serine. Reaction R00945 (DVJ78_15685), as in step 1 of module M00140.
(5) L-Serine <=> Pyruvate. L-Serine <=> Pyruvate + Ammonia (R00220, EC 4.3.1.17, 4.3.1.19). Catalysed by L-serine dehydratase: DVJ78_06635; threonine dehydratase: DVJ78_09625.

Guanine ribonucleotide degradation, GMP => Urate (module M00959, partly present):
(1) GMP <=> Guanosine. GMP + H2O <=> Guanosine + Orthophosphate (R01227, EC 3.1.3.5). Catalysed by 5'-nucleotidase: DVJ78_05795; 5'-nucleotidase: DVJ78_04400.
(2) Guanosine <=> Guanine. Guanosine + Orthophosphate <=> Guanine + alpha-D-Ribose 1-phosphate (R02147, EC 2.4.2.1). Catalysed by purine-nucleoside phosphorylase: DVJ78_07825; purine-nucleoside phosphorylase: DVJ78_05270.
(3) Guanine <=> Xanthine. Guanine + H2O <=> Xanthine + Ammonia (R01676, EC 3.5.4.3). Catalysed by guanine deaminase: guaD (DVJ78_04760).
(4) Xanthine <=> Urate. Reaction R02103 or R02107. No gene is listed for this step.

Thiamine biosynthesis, archaea, AIR (+ NAD+) => TMP/TPP (module M00896, partly present):
(1) Glycine + NAD+ <=> ADP-5-ethyl-4-methylthiazole-2-carboxylate. Reaction R12026. No gene is listed for this step.
(2) ADP-5-ethyl-4-methylthiazole-2-carboxylate <=> 2-(2-Carboxy-4-methylthiazol-5-yl)ethyl phosphate. Reaction R10711. No gene is listed for this step.
(3) New starting compound: Aminoimidazole ribotide <=> 4-Amino-2-methyl-5-(phosphooxymethyl)pyrimidine. Reaction R03472. No gene is listed for this step.
(4) 4-Amino-2-methyl-5-(phosphooxymethyl)pyrimidine <=> 4-Amino-5-hydroxymethyl-2-methylpyrimidine diphosphate. Reaction R04509 (DVJ78_16535), as in step 3 of module M00899.
(5) 4-Amino-5-hydroxymethyl-2-methylpyrimidine diphosphate + 2-(2-Carboxy-4-methylthiazol-5-yl)ethyl phosphate <=> Thiamin monophosphate. 4-Amino-5-hydroxymethyl-2-methylpyrimidine diphosphate + 2-(2-Carboxy-4-methylthiazol-5-yl)ethyl phosphate <=> Thiamin monophosphate + Diphosphate + CO2 (R10712, EC 2.5.1.3). Catalysed by thiamine-phosphate pyrophosphorylase: thiE.
(6) Thiamin monophosphate <=> Thiamin diphosphate. ATP + Thiamin monophosphate <=> ADP + Thiamin diphosphate (R00617, EC 2.7.4.16). Catalysed by thiamine-monophosphate kinase: DVJ78_08925.

Acylglycerol degradation (module M00098, partly present):
(1) Triacylglycerol <=> 1,2-Diacyl-sn-glycerol. Triacylglycerol + H2O <=> 1,2-Diacyl-sn-glycerol + Fatty acid (R02250, EC 3.1.1.3). Catalysed by triacylglycerol lipase: DVJ78_08570.
(2) 1,2-Diacyl-sn-glycerol <=> 1-Acylglycerol. 1,2-Diacyl-sn-glycerol + H2O <=> 1-Acylglycerol + Fatty acid (R02687, EC 3.1.1.3). Catalysed by triacylglycerol lipase: DVJ78_08570.
(3) 1-Acylglycerol <=> Glycerol. Reaction R01351. No gene is listed for this step.

Glycogen degradation, glycogen => glucose-6P (module M00855, partly present):
(1) Starch <=> D-Glucose 1-phosphate. Starch + Orthophosphate <=> Amylose + D-Glucose 1-phosphate (R02111, EC 2.4.1.1). Catalysed by glycogen phosphorylase: DVJ78_14665; glycogen debranching enzyme: glgX (DVJ78_14650).
(2) D-Glucose 1-phosphate <=> D-Glucose 6-phosphate (R08639, EC 5.4.2.2). Catalysed by phosphoglucomutase: DVJ78_00010.

Further reactions:
  But-2-enoyl-[acyl-carrier protein] <=> Butyryl-[acp]. Butyryl-[acp] + NADP+ <=> But-2-enoyl-[acyl-carrier protein] + NADPH + H+ (R04430, EC 1.3.1.104). Catalysed by enoyl-[acyl-carrier protein] reductase III: DVJ78_08790.
  Butyryl-[acp] + Malonyl-[acyl-carrier protein] <=> 3-Oxohexanoyl-[acp]. Butyryl-[acp] + Malonyl-[acyl-carrier protein] <=> 3-Oxohexanoyl-[acp] + CO2 + Acyl-carrier protein (R04952, EC 2.3.1.179). Catalysed by 3-oxoacyl-[acyl-carrier-protein] synthase II: DVJ78_10970.
  trans-Hex-2-enoyl-[acp] <=> Hexanoyl-[acp]. Hexanoyl-[acp] + NADP+ <=> trans-Hex-2-enoyl-[acp] + NADPH + H+ (R04956, EC 1.3.1.104). Catalysed by enoyl-[acyl-carrier protein] reductase III: DVJ78_08790.
  Hexanoyl-[acp] + Malonyl-[acyl-carrier protein] <=> 3-Oxooctanoyl-[acp]. Hexanoyl-[acp] + Malonyl-[acyl-carrier protein] <=> 3-Oxooctanoyl-[acp] + CO2 + Acyl-carrier protein (R04957, EC 2.3.1.179). Catalysed by 3-oxoacyl-[acyl-carrier-protein] synthase II: DVJ78_10970.
  trans-Oct-2-enoyl-[acp] <=> Octanoyl-[acp]. Octanoyl-[acp] + NADP+ <=> trans-Oct-2-enoyl-[acp] + NADPH + H+ (R04959, EC 1.3.1.104). Catalysed by enoyl-[acyl-carrier protein] reductase III: DVJ78_08790.
  Octanoyl-[acp] + Malonyl-[acyl-carrier protein] <=> 3-Oxodecanoyl-[acp]. Octanoyl-[acp] + Malonyl-[acyl-carrier protein] <=> 3-Oxodecanoyl-[acp] + CO2 + Acyl-carrier protein (R04960, EC 2.3.1.179). Catalysed by 3-oxoacyl-[acyl-carrier-protein] synthase II: DVJ78_10970.
  trans-Dec-2-enoyl-[acp] <=> Decanoyl-[acp]. Decanoyl-[acp] + NADP+ <=> trans-Dec-2-enoyl-[acp] + NADPH + H+ (R04962, EC 1.3.1.104). Catalysed by enoyl-[acyl-carrier protein] reductase III: DVJ78_08790.
  Decanoyl-[acp] + Malonyl-[acyl-carrier protein] <=> 3-Oxododecanoyl-[acp]. Decanoyl-[acp] + Malonyl-[acyl-carrier protein] <=> 3-Oxododecanoyl-[acp] + CO2 + Acyl-carrier protein (R04963, EC 2.3.1.179). Catalysed by 3-oxoacyl-[acyl-carrier-protein] synthase II: DVJ78_10970.
  trans-Dodec-2-enoyl-[acp] <=> Dodecanoyl-[acyl-carrier protein]. Dodecanoyl-[acyl-carrier protein] + NADP+ <=> trans-Dodec-2-enoyl-[acp] + NADPH + H+ (R04725, EC 1.3.1.104). Catalysed by enoyl-[acyl-carrier protein] reductase III: DVJ78_08790.
  Dodecanoyl-[acyl-carrier protein] + Malonyl-[acyl-carrier protein] <=> 3-Oxotetradecanoyl-[acp]. Dodecanoyl-[acyl-carrier protein] + Malonyl-[acyl-carrier protein] <=> 3-Oxotetradecanoyl-[acp] + CO2 + Acyl-carrier protein (R04726, EC 2.3.1.179). Catalysed by 3-oxoacyl-[acyl-carrier-protein] synthase II: DVJ78_10970.
  trans-Tetradec-2-enoyl-[acp] <=> Tetradecanoyl-[acp]. Tetradecanoyl-[acp] + NADP+ <=> trans-Tetradec-2-enoyl-[acp] + NADPH + H+ (R04967, EC 1.3.1.104). Catalysed by enoyl-[acyl-carrier protein] reductase III: DVJ78_08790.
  Tetradecanoyl-[acp] + Malonyl-[acyl-carrier protein] <=> 3-Oxohexadecanoyl-[acp]. Tetradecanoyl-[acp] + Malonyl-[acyl-carrier protein] <=> 3-Oxohexadecanoyl-[acp] + CO2 + Acyl-carrier protein (R04968, EC 2.3.1.179). Catalysed by 3-oxoacyl-[acyl-carrier-protein] synthase II: DVJ78_10970.
  trans-Hexadec-2-enoyl-[acp] <=> Hexadecanoyl-[acp]. Hexadecanoyl-[acp] + NADP+ <=> trans-Hexadec-2-enoyl-[acp] + NADPH + H+ (R04970, EC 1.3.1.104). Catalysed by enoyl-[acyl-carrier protein] reductase III: DVJ78_08790.
  Propenoyl-CoA <=> Propanoyl-CoA. Propanoyl-CoA + NADP+ <=> Propenoyl-CoA + NADPH + H+ (R00919, EC 1.3.1.-). Catalysed by acrylyl-CoA reductase (NADPH): DVJ78_01240.
  Propanoyl-CoA <=> (S)-Methylmalonyl-CoA. ATP + Propanoyl-CoA + HCO3- <=> ADP + Orthophosphate + (S)-Methylmalonyl-CoA (R01859, EC 6.4.1.3). Catalysed by acetyl-CoA/propionyl-CoA/long-chain acyl-CoA carboxylase, biotin carboxylase, biotin carboxyl carrier protein: DVJ78_07835; propionyl-CoA/long-chain acyl-CoA carboxylase carboxyl transferase subunit: DVJ78_07875.
  Catechol <=> 2-Hydroxymuconate semialdehyde. Catechol + Oxygen <=> 2-Hydroxymuconate semialdehyde (R00816, EC 1.13.11.2). Catalysed by catechol 2,3-dioxygenase: DVJ78_05810.
  4-Methylcatechol <=> 2-Hydroxy-5-methyl-cis,cis-muconic semialdehyde. 4-Methylcatechol + Oxygen <=> 2-Hydroxy-5-methyl-cis,cis-muconic semialdehyde (R05295, EC 1.13.11.2). Catalysed by catechol 2,3-dioxygenase: DVJ78_05810.
  OPC8-CoA <=> trans-2-Enoyl-OPC8-CoA. OPC8-CoA + FAD <=> trans-2-Enoyl-OPC8-CoA + FADH2 (R07888, EC 1.3.3.6). Catalysed by acyl-CoA oxidase: DVJ78_17355.
  3-Oxo-OPC8-CoA <=> OPC6-CoA. OPC6-CoA + Acetyl-CoA <=> CoA + 3-Oxo-OPC8-CoA (R07891, EC 2.3.1.16). Catalysed by acetyl-CoA acyltransferase: DVJ78_11255.
  OPC6-CoA <=> trans-2-Enoyl-OPC6-CoA. OPC6-CoA + FAD <=> trans-2-Enoyl-OPC6-CoA + FADH2 (R07892, EC 1.3.3.6). Catalysed by acyl-CoA oxidase: DVJ78_17355.
  3-Oxo-OPC6-CoA <=> OPC4-CoA. OPC4-CoA + Acetyl-CoA <=> CoA + 3-Oxo-OPC6-CoA (R07895, EC 2.3.1.16). Catalysed by acetyl-CoA acyltransferase: DVJ78_11255.
  OPC4-CoA <=> trans-2-Enoyl-OPC4-CoA. OPC4-CoA + FAD <=> trans-2-Enoyl-OPC4-CoA + FADH2 (R07896, EC 1.3.3.6). Catalysed by acyl-CoA oxidase: DVJ78_17355.
  3-Oxo-OPC4-CoA <=> (+)-7-Isojasmonic acid CoA. (+)-7-Isojasmonic acid CoA + Acetyl-CoA <=> CoA + 3-Oxo-OPC4-CoA (R07899, EC 2.3.1.16). Catalysed by acetyl-CoA acyltransferase: DVJ78_11255.
  2-Oxoglutarate <=> L-Glutamate. L-Glutamate + NADP+ + H2O <=> 2-Oxoglutarate + Ammonia + NADPH + H+ (R00248, EC 1.4.1.13, 1.4.1.3). Catalysed by glutamate dehydrogenase (NAD(P)+): DVJ78_03860; glutamate synthase (NADPH) large chain: DVJ78_11620; glutamate synthase (NADPH) small chain: DVJ78_11625.
  D-Erythrose 4-phosphate + Glycerone phosphate <=> Sedoheptulose 1,7-bisphosphate. Sedoheptulose 1,7-bisphosphate <=> Glycerone phosphate + D-Erythrose 4-phosphate (R01829, EC 4.1.2.13). Catalysed by fructose-bisphosphate aldolase, class I: DVJ78_02195; fructose-bisphosphate aldolase, class II: DVJ78_09720.
  S-Methyl-5-thio-D-ribose 1-phosphate <=> S-Methyl-5-thio-D-ribulose 1-phosphate (R04420, EC 5.3.1.23). Catalysed by methylthioribose-1-phosphate isomerase: DVJ78_17135.
  S-Methyl-5-thio-D-ribulose 1-phosphate <=> 2,3-Diketo-5-methylthiopentyl-1-phosphate. S-Methyl-5-thio-D-ribulose 1-phosphate <=> 2,3-Diketo-5-methylthiopentyl-1-phosphate + H2O (R07392, EC 4.2.1.109). Catalysed by methylthioribulose-1-phosphate dehydratase: mtnB (DVJ78_17125).
  2,3-Diketo-5-methylthiopentyl-1-phosphate <=> 1,2-Dihydroxy-5-(methylthio)pent-1-en-3-one. 2,3-Diketo-5-methylthiopentyl-1-phosphate + H2O <=> 1,2-Dihydroxy-5-(methylthio)pent-1-en-3-one + Orthophosphate (R07395, EC 3.1.3.77). Catalysed by enolase-phosphatase E1: mtnC (DVJ78_17130).
  1,2-Dihydroxy-5-(methylthio)pent-1-en-3-one <=> 4-Methylthio-2-oxobutanoic acid. 1,2-Dihydroxy-5-(methylthio)pent-1-en-3-one + Oxygen <=> 4-Methylthio-2-oxobutanoic acid + Formate (R07364, EC 1.13.11.54). Catalysed by 1,2-dihydroxy-3-keto-5-methylthiopentene dioxygenase: DVJ78_17065.
  Geranylgeranyl diphosphate <=> Prephytoene diphosphate. 2 Geranylgeranyl diphosphate <=> Diphosphate + Prephytoene diphosphate (R02065, EC 2.5.1.32). Catalysed by 15-cis-phytoene synthase: DVJ78_03055.
  Prephytoene diphosphate <=> 15-cis-Phytoene. Prephytoene diphosphate <=> Diphosphate + 15-cis-Phytoene (R04218, EC 2.5.1.32). Catalysed by 15-cis-phytoene synthase: DVJ78_03055.
  (1R,10aS)-1,4,10,10a-Tetrahydrophenazine-1-carboxylate <=> (10aS)-10,10a-Dihydrophenazine-1-carboxylate. (1R,10aS)-1,4,10,10a-Tetrahydrophenazine-1-carboxylate + Oxygen <=> (10aS)-10,10a-Dihydrophenazine-1-carboxylate + Hydrogen peroxide (R11491, EC 1.10.3.16). Catalysed by dihydrophenazinedicarboxylate synthase: DVJ78_04080.
  Dolichyl phosphate D-mannose + [Protein]-L-serine <=> (Man)1 (Ser/Thr)1. Dolichyl phosphate D-mannose + [Protein]-L-serine <=> Dolichyl phosphate + G13027 (R07620, EC 2.4.1.109). Catalysed by dolichyl-phosphate-mannose-protein mannosyltransferase: DVJ78_14970.
  5-Aminopentanoate <=> 5-Oxopentanoate. 5-Aminopentanoate + 2-Oxoglutarate <=> 5-Oxopentanoate + L-Glutamate (R02274, EC 2.6.1.48). Catalysed by 4-aminobutyrate aminotransferase / (S)-3-amino-2-methylpropionate transaminase / 5-aminovalerate transaminase: gabT, DVJ78_05955.
  5-Oxopentanoate <=> Glutarate. 5-Oxopentanoate + NAD+ + H2O <=> Glutarate + NADH + H+ (R02401, EC 1.2.1.20). Catalysed by succinate-semialdehyde dehydrogenase / glutarate-semialdehyde dehydrogenase: DVJ78_01345, DVJ78_01685, DVJ78_03845, DVJ78_03855, DVJ78_17165.
  Glutaryl-CoA <=> Crotonoyl-CoA. Glutaryl-CoA + Electron-transferring flavoprotein <=> Crotonoyl-CoA + Reduced electron-transferring flavoprotein + CO2 (R02488, EC 1.3.8.6). Catalysed by glutaryl-CoA dehydrogenase: DVJ78_08075, DVJ78_17150.
  L-2-Aminoadipate <=> 2-Oxoadipate. L-2-Aminoadipate + 2-Oxoglutarate <=> 2-Oxoadipate + L-Glutamate (R01939, EC 2.6.1.39). Catalysed by 2-aminoadipate transaminase: DVJ78_02565.
  D-Glycerate <=> 2-Phospho-D-glycerate. D-Glycerate + ATP <=> 2-Phospho-D-glycerate + ADP (R08572, EC 2.7.1.165). Catalysed by glycerate 2-kinase: DVJ78_06775.
  2-Phosphoglycolate <=> Glycolate. 2-Phosphoglycolate + H2O <=> Glycolate + Orthophosphate (R01334, EC 3.1.3.18). Catalysed by phosphoglycolate phosphatase: DVJ78_02355, DVJ78_17225.
  Glycolate + Oxygen <=> Glyoxylate + Hydrogen peroxide (R00475, EC 1.1.3.15). Catalysed by glycolate dehydrogenase FAD-linked subunit: DVJ78_10740.
  Glyoxylate + L-Glutamate <=> 2-Oxoglutarate + Glycine. Glycine + 2-Oxoglutarate <=> Glyoxylate + L-Glutamate (R00372, EC 2.6.1.-). Catalysed by 2-aminoadipate transaminase: DVJ78_02565.
  Glyoxylate <=> Glycine. L-Alanine + Glyoxylate <=> Pyruvate + Glycine (R00369, EC 2.6.1.-). Catalysed by 2-aminoadipate transaminase: DVJ78_02565.
  Malonyl-[acp] methyl ester <=> 3-Ketoglutaryl-[acp] methyl ester. Malonyl-[acp] methyl ester + Malonyl-[acyl-carrier protein] <=> 3-Ketoglutaryl-[acp] methyl ester + CO2 + Acyl-carrier protein (R10115, EC 2.3.1.179). Catalysed by 3-oxoacyl-[acyl-carrier-protein] synthase II: DVJ78_10970.
  Glutaryl-[acp] methyl ester <=> 3-Ketopimeloyl-[acp] methyl ester. Glutaryl-[acp] methyl ester + Malonyl-[acyl-carrier protein] <=> 3-Ketopimeloyl-[acp] methyl ester + CO2 + Acyl-carrier protein (R10119, EC 2.3.1.179). Catalysed by 3-oxoacyl-[acyl-carrier-protein] synthase II: DVJ78_10970.
  Uridine <=> alpha-D-Ribose 1-phosphate. Uridine + Orthophosphate <=> Uracil + alpha-D-Ribose 1-phosphate (R01876, EC 2.4.2.3). Catalysed by uridine phosphorylase: DVJ78_17175.
  D-Ribulose 1-phosphate <=> Glycerone phosphate. D-Ribulose 1-phosphate <=> Glycerone phosphate + Glycolaldehyde (R12696, EC 4.1.2.17). Catalysed by L-fuculose-phosphate aldolase: DVJ78_00600.
  2-Methoxy-6-all-trans-polyprenyl-1,4-benzoquinol <=> 5-Methoxy-2-methyl-3-(all-trans-polyprenyl)benzene-1,4-diol. S-Adenosyl-L-methionine + 2-Methoxy-6-all-trans-polyprenyl-1,4-benzoquinol <=> S-Adenosyl-L-homocysteine + 5-Methoxy-2-methyl-3-(all-trans-polyprenyl)benzene-1,4-diol (R09737, EC 2.1.1.201). Catalysed by demethylmenaquinone methyltransferase / 2-methoxy-6-polyprenyl-1,4-benzoquinol methylase: DVJ78_06455.
  UDP-glucose <=> UDP-glucuronate. UDP-glucose + H2O + 2 NAD+ <=> UDP-glucuronate + 2 NADH + 2 H+ (R00286, EC 1.1.1.22). Catalysed by UDPglucose 6-dehydrogenase: DVJ78_07275.
  Xylitol <=> D-Xylulose. Xylitol + NAD+ <=> D-Xylulose + NADH + H+ (R01896, EC 1.1.1.14). Catalysed by L-iditol 2-dehydrogenase: DVJ78_01935, DVJ78_01940, DVJ78_08355, DVJ78_09525.
  D-Xylulose <=> D-Xylulose 5-phosphate. ATP + D-Xylulose <=> ADP + D-Xylulose 5-phosphate (R01639, EC 2.7.1.17). Catalysed by xylulokinase: xylB (DVJ78_00100).
  trans-Cinnamate <=> cis-3-(3-Carboxyethenyl)-3,5-cyclohexadiene-1,2-diol. trans-Cinnamate + Oxygen + NADH + H+ <=> cis-3-(3-Carboxyethenyl)-3,5-cyclohexadiene-1,2-diol + NAD+ (R06783, EC 1.14.12.19). Catalysed by 3-phenylpropionate/trans-cinnamate dioxygenase ferredoxin component: DVJ78_11850.
  (3S)-3-Hydroxyadipyl-CoA <=> 3-Oxoadipyl-CoA. (3S)-3-Hydroxyadipyl-CoA + NAD+ <=> 3-Oxoadipyl-CoA + NADH + H+ (R06941, EC 1.1.1.157). Catalysed by 3-hydroxybutyryl-CoA dehydrogenase: DVJ78_07380, DVJ78_18510.
  3-Oxoadipyl-CoA <=> Succinyl-CoA. Succinyl-CoA + Acetyl-CoA <=> CoA + 3-Oxoadipyl-CoA (R00829, EC 2.3.1.16). Catalysed by acetyl-CoA acyltransferase: DVJ78_11255.
  L-Leucine <=> 4-Methyl-2-oxopentanoate. L-Leucine + 2-Oxoglutarate <=> 4-Methyl-2-oxopentanoate + L-Glutamate (R01090, EC 2.6.1.42). Catalysed by branched-chain amino acid aminotransferase: DVJ78_08530.
  4-Methyl-2-oxopentanoate + Thiamin diphosphate <=> 3-Methyl-1-hydroxybutyl-ThPP + CO2 (R07601, EC 1.2.4.4). Catalysed by 2-oxoisovalerate dehydrogenase E1 component subunit alpha: DVJ78_02785, DVJ78_12550; 2-oxoisovalerate dehydrogenase E1 component subunit beta: DVJ78_02790; 2-oxoisovalerate dehydrogenase E1 component: DVJ78_09560.
  3-Methyl-1-hydroxybutyl-ThPP + Enzyme N6-(lipoyl)lysine <=> [Dihydrolipoyllysine-residue (2-methylpropanoyl)transferase] S-(3-methylbutanoyl)dihydrolipoyllysine + Thiamin diphosphate (R07602, EC 1.2.4.4). Catalysed by 2-oxoisovalerate dehydrogenase E1 component subunit alpha: DVJ78_02785, DVJ78_12550; 2-oxoisovalerate dehydrogenase E1 component subunit beta: DVJ78_02790; 2-oxoisovalerate dehydrogenase E1 component: DVJ78_09560.
  [Dihydrolipoyllysine-residue (2-methylpropanoyl)transferase] S-(3-methylbutanoyl)dihydrolipoyllysine <=> 3-Methylbutanoyl-CoA + Enzyme N6-(dihydrolipoyl)lysine. 3-Methylbutanoyl-CoA + Enzyme N6-(dihydrolipoyl)lysine <=> CoA + [Dihydrolipoyllysine-residue (2-methylpropanoyl)transferase] S-(3-methylbutanoyl)dihydrolipoyllysine (R04097, EC 2.3.1.168). Catalysed by 2-oxoisovalerate dehydrogenase E2 component (dihydrolipoyl transacylase): DVJ78_02795.
  L-Galactose <=> L-Galactono-1,4-lactone. L-Galactose + NAD+ <=> L-Galactono-1,4-lactone + NADH + H+ (R07675, EC 1.1.1.122). Catalysed by D-threo-aldose 1-dehydrogenase: DVJ78_06375, DVJ78_14235, DVJ78_16485.
  Oxaloacetate <=> L-Aspartate. L-Aspartate + 2-Oxoglutarate <=> Oxaloacetate + L-Glutamate (R00355, EC 2.6.1.1). Catalysed by aspartate aminotransferase: DVJ78_06590.
  Pyruvate <=> L-Alanine. L-Alanine + 2-Oxoglutarate <=> Pyruvate + L-Glutamate (R00258, EC 2.6.1.2). Catalysed by alanine-synthesizing transaminase: DVJ78_16960.
  (6Z,9Z,12Z,15Z,18Z,21Z)-Tetracosahexaenoyl-CoA => (2E,6Z,9Z,12Z,15Z,18Z,21Z)-Tetracosaheptaenoyl-CoA. (6Z,9Z,12Z,15Z,18Z,21Z)-Tetracosahexaenoyl-CoA + Oxygen <=> (2E,6Z,9Z,12Z,15Z,18Z,21Z)-Tetracosaheptaenoyl-CoA + Hydrogen peroxide (R07934, EC 1.3.3.6). Catalysed by acyl-CoA oxidase: DVJ78_17355.
  (6Z,9Z,12Z,15Z,18Z)-Tetracosapentaenoyl-CoA => (2E,6Z,9Z,12Z,15Z,18Z)-Tetracosahexaenoyl-CoA. (6Z,9Z,12Z,15Z,18Z)-Tetracosapentaenoyl-CoA + Oxygen <=> (2E,6Z,9Z,12Z,15Z,18Z)-Tetracosahexaenoyl-CoA + Hydrogen peroxide (R07950, EC 1.3.3.6). Catalysed by acyl-CoA oxidase: DVJ78_17355.
  Anthraniloyl-CoA <=> 2-Methylquinolin-4-ol. Anthraniloyl-CoA + 2 Malonyl-CoA <=> 2-Methylquinolin-4-ol + 3 CO2 + 3 CoA (R12049, EC 2.3.1.-). Catalysed by acyl carrier protein: DVJ78_10975.
  Indoleglycerol phosphate <=> Indole. Indoleglycerol phosphate <=> Indole + D-Glyceraldehyde 3-phosphate (R02340, EC 4.2.1.20). Catalysed by tryptophan synthase alpha chain: DVJ78_11610; tryptophan synthase beta chain: trpB.
  Acetate <=> Acetyl-CoA. ATP + Acetate + CoA <=> AMP + Diphosphate + Acetyl-CoA (R00235, EC 6.2.1.1). Catalysed by acetyl-CoA synthetase: acs (DVJ78_03540), DVJ78_04120.
  2-Oxo-3-hydroxy-4-phosphobutanoate <=> O-Phospho-4-hydroxy-L-threonine. O-Phospho-4-hydroxy-L-threonine + 2-Oxoglutarate <=> 2-Oxo-3-hydroxy-4-phosphobutanoate + L-Glutamate (R05085, EC 2.6.1.52). Catalysed by phosphoserine aminotransferase: DVJ78_15425.
  Pyridoxine phosphate <=> Pyridoxal phosphate. Pyridoxine phosphate + Oxygen <=> Hydrogen peroxide + Pyridoxal phosphate (R00278, EC 1.4.3.5). Catalysed by pyridoxamine 5'-phosphate oxidase: DVJ78_00995, DVJ78_09205.
  Thiamin monophosphate <=> Thiamine. Thiamin monophosphate + H2O <=> Thiamine + Orthophosphate (R02135, EC 3.1.3.1, 3.1.3.100). Catalysed by alkaline phosphatase: DVJ78_16910; ribosome biogenesis GTPase / thiamine phosphate phosphatase: rsgA (DVJ78_10315).
  2-trans,6-trans-Farnesal <=> Farnesoic acid. 2-trans,6-trans-Farnesal + NAD+ + H2O <=> Farnesoic acid + NADH + H+ (R08146, EC 1.2.1.3). Catalysed by aldehyde dehydrogenase (NAD+): DVJ78_10730.
  Maleamate <=> Maleic acid. Maleic acid + Ammonia <=> Maleamate + H2O (R03540, EC 3.5.1.107). Catalysed by maleamate amidohydrolase: DVJ78_17185.
  L-Threonine <=> 2-Oxobutanoate. L-Threonine <=> 2-Oxobutanoate + Ammonia (R00996, EC 4.3.1.19). Catalysed by threonine dehydratase: DVJ78_09625.
  Very-long-chain acyl-CoA <=> Very-long-chain alpha-carboxyacyl-CoA. ATP + Very-long-chain acyl-CoA + HCO3- <=> ADP + Orthophosphate + Very-long-chain alpha-carboxyacyl-CoA (R13256, EC 6.4.1.-). Catalysed by acetyl-CoA/propionyl-CoA/long-chain acyl-CoA carboxylase, biotin carboxylase, biotin carboxyl carrier protein: DVJ78_07835; propionyl-CoA/long-chain acyl-CoA carboxylase carboxyl transferase subunit: DVJ78_07875.
  (2R)-3-Sulfolactate <=> 3-Sulfopyruvate. (2R)-3-Sulfolactate + NAD+ <=> 3-Sulfopyruvate + NADH + H+ (R07136, EC 1.1.1.37). Catalysed by malate dehydrogenase: DVJ78_06120.
  L-Arginine <=> L-Ornithine + Urea. L-Arginine + H2O <=> L-Ornithine + Urea (R00551, EC 3.5.3.1). Catalysed by arginase: DVJ78_10465.
  D-Mannonate <=> 2-Dehydro-3-deoxy-D-gluconate. D-Mannonate <=> 2-Dehydro-3-deoxy-D-gluconate + H2O (R05606, EC 4.2.1.8). Catalysed by mannonate dehydratase: DVJ78_00380.
  Propanoyl-CoA <=> Propenoyl-CoA. Propanoyl-CoA + Oxygen <=> Propenoyl-CoA + Hydrogen peroxide (R12356, EC 1.3.3.6). Catalysed by acyl-CoA oxidase: DVJ78_17355.
  3-Oxopropanoate <=> Acetyl-CoA. 3-Oxopropanoate + CoA + NAD+ <=> Acetyl-CoA + CO2 + NADH + H+ (R00705, EC 1.2.1.18, 1.2.1.27). Catalysed by malonate-semialdehyde dehydrogenase (acetylating) / methylmalonate-semialdehyde dehydrogenase: mmsA (DVJ78_09745).
  3-Oxopropanoate <=> Acetyl-CoA. 3-Oxopropanoate + CoA + NADP+ <=> Acetyl-CoA + CO2 + NADPH + H+ (R00706, EC 1.2.1.18). Catalysed by malonate-semialdehyde dehydrogenase (acetylating) / methylmalonate-semialdehyde dehydrogenase: mmsA.
  O-Phospho-L-homoserine <=> L-Threonine. O-Phospho-L-homoserine + H2O <=> L-Threonine + Orthophosphate (R01466, EC 4.2.3.1). Catalysed by threonine synthase: DVJ78_10530.
  Ascorbate <=> L-Ascorbate 6-phosphate. Protein N(pi)-phospho-L-histidine + Ascorbate <=> Protein histidine + L-Ascorbate 6-phosphate (R07671, EC 2.7.1.194). Catalysed by ascorbate PTS system EIIA or EIIAB component: DVJ78_07810.
  Acetoacetate <=> (R)-3-Hydroxybutanoate. (R)-3-Hydroxybutanoate + NAD+ <=> Acetoacetate + NADH + H+ (R01361, EC 1.1.1.30). Catalysed by 3-hydroxybutyrate dehydrogenase: DVJ78_06790.
